AGORA2 Lactobacillus plantarum subsp plantarum NC8: Sulfur metabolism
Organism: Lactobacillus plantarum subsp plantarum NC8
6 reactions and 15 genes.
Reactions are grouped by the subsystem they have in other AGORA2 strains.

- S-Alkyl-L-cysteine S-oxide <=> 2-aminoacrylic acid + Alkyl sulfenate in the cytoplasm. S-Alkyl-L-cysteine S-oxide alkyl-sulfenate-lyase, encoded by WP_003642879.1 or C7M33_RS02650 [WP_003642565.1].
- Acetoacetate + Coenzyme M + NADP+ <=> CO2 + NADPH + 2-(2-Oxopropylthio)ethanesulfonate in the cytoplasm. 2-mercaptoethanesulfonate,acetoacetate:NADP+ oxidoreductase, encoded by trxB [WP_003641020.1].
- H2O + S-Methyl-3-phospho-1-thio-D-glycerate <=> H+ + S-Methyl-1-thio-D-glycerate + phosphate in the cytoplasm. S-Methyl-3-phospho-1-thio-D-glycerate phosphohydrolase, encoded by NC8_RS10900 or WP_003642906.1 or NC8_RS11120.
- alpha-D-Glucosyl-1,6-alpha-D-glucosyl-1,6-alpha-D-glucosyl-1,3-1-O- alkyl-2-O-acylglycerol + Phosphoadenosine phosphosulfate <=> 6-Sulfo-alpha-D-glucosyl-1,6-alpha-D-glucosyl-1,6-alpha-D-glucosyl- 1,3-1-O-alkyl-2-O-acylglycerol + H+ + adenosine 3,5-bismonophosphate(4-) in the cytoplasm. 3-Phosphoadenylylsulfate:triglucosyl-1-O-alkyl-2-O-acylglycerol 6-sulfotransferase, encoded by WP_003643134.1.
- H+ + NADPH + Oxidized thioredoxin <=> NADP+ + Reduced thioredoxin in the cytoplasm. Thioredoxin reductase (EC 1.8.1.9), encoded by NC8_RS13540 or NC8_RS06155. MetaNetX MNXR84310.
- 2 Reduced glutathione + thiosulfate(2-) <=> Oxidized glutathione + Hydrogen sulfide + Sulfite in the cytoplasm. Thiosulfate thiol sulfurtransferase, encoded by NC8_RS12130 or WP_003644603.1 or WP_003640265.1 or C7M33_RS00540 [WP_003644604.1] or NC8_RS12840 or C7M33_RS01280 [WP_003644645.1]. MetaNetX MNXR84885.

Genes: WP_003642879.1, C7M33_RS02650, trxB, NC8_RS10900, WP_003642906.1, NC8_RS11120, WP_003643134.1, NC8_RS13540, NC8_RS06155, NC8_RS12130, WP_003644603.1, WP_003640265.1, C7M33_RS00540, NC8_RS12840, C7M33_RS01280